. (ModelSEED/MicrobiomeNotebooks): Lysine biosynthesis
Organism: Bacteroides fragilis
15 reactions and 9 genes.
The model file names no subsystems; reactions are grouped by the subsystem or pathway that their identifiers have in BiGG, VMH, KEGG or MetaCyc, so a group may be only a fragment of its pathway.

1. L-aspartate-4-semialdehyde hydro-lyase [adding pyruvate and cyclizing; (2S,4S)-4-hydroxy-2,3,4,5-tetrahydrodipicolinate-forming], EC 4.3.3.7
   Pyruvate + L-Aspartate4-semialdehyde → H2O + H+ + (2S,4S)-4-Hydroxy-2,3,4,5-tetrahydrodipicolinate  (cytosol)
   Genes: DNPFAC_17125

2. 2,3,4,5-tetrahydrodipicolinate:NADP+ 4-oxidoreductase
   H2O + NADP + tetrahydrodipicolinate ⇌ NADPH + H+ + (2S,4S)-4-Hydroxy-2,3,4,5-tetrahydrodipicolinate  (cytosol)
   Genes: DNPFAC_04545

3. 2,3,4,5-tetrahydrodipicolinate:NAD+ 4-oxidoreductase, EC 1.17.1.8
   H2O + NAD + tetrahydrodipicolinate ⇌ NADH + H+ + (2S,4S)-4-Hydroxy-2,3,4,5-tetrahydrodipicolinate  (cytosol)
   Genes: DNPFAC_04545

4. LL-2,6-Diaminoheptanedioate 2-epimerase, EC 5.1.1.7
   LL-2,6-Diaminopimelate ⇌ meso-2,6-Diaminopimelate  (cytosol)
   Genes: DNPFAC_18285

5. UDP-N-acetylmuramoyl-L-alanyl-D-glutamate:(L)-meso-2,6-diaminoheptanedioate gamma-ligase (ADP-forming), EC 6.3.2.13
   ATP + meso-2,6-Diaminopimelate + UDP-N-acetylmuramoyl-L-alanyl-D-glutamate → ADP + Phosphate + H+ + UDP-N-acetylmuramoyl-L-alanyl-D-gamma-glutamyl-meso-2-6-diaminopimelate  (cytosol)
   Genes: DNPFAC_05300

6. UDP-N-acetylmuramoyl-L-alanyl-D-glutamyl-meso-2,6-diaminoheptanedioate:D-alanyl-D-alanine ligase(ADP-forming), EC 6.3.2.10, 6.3.2.15
   ATP + Ala-Ala + UDP-N-acetylmuramoyl-L-alanyl-D-gamma-glutamyl-meso-2-6-diaminopimelate → ADP + Phosphate + H+ + UDP-N-acetylmuramoyl-L-alanyl-D-glutamyl-6-carboxy-L-lysyl-D-alanyl- D-alanine  (cytosol)
   Genes: DNPFAC_05910 or DNPFAC_08525

7. meso-2,6-diaminoheptanedioate:NADP+ oxidoreductase (deaminating), EC 1.4.1.16
   H2O + NADP + meso-2,6-Diaminopimelate ⇌ NADPH + NH3 + H+ + L-2-Amino-6-oxopimelate  (cytosol)
   Genes: DNPFAC_23075

8. rxn03012, EC 3.5.99.-
   L-2-Amino-6-oxopimelate → H2O + H+ + tetrahydrodipicolinate  (cytosol)

9. 2,3,4,5-Tetrahydrodipicolinate:NADP+ oxidoreductase, EC 1.3.1.26
   NADP + tetrahydrodipicolinate ⇌ NADPH + H+ + Dihydrodipicolinate  (cytosol)
   Genes: DNPFAC_04545

10. Acetyl-CoA:L-2,3,4,5-tetrahydrodipicolinate N2-acetyltransferase, EC 2.3.1.89
   H2O + Acetyl-CoA + tetrahydrodipicolinate → CoA + L-2-Acetamido-6-oxopimelate  (cytosol)

11. Acetyl-L,L-diaminopimelate aminotransferase, EC 2.6.1.-
   L-2-Acetamido-6-oxopimelate + L-Glutamate → N-acetyl-LL-2,6-diaminopimelate + 2-Oxoglutarate  (cytosol)

12. LL-2,6-diaminoheptanedioate:2-oxoglutarate aminotransferase, EC 2.6.1.83
   2-Oxoglutarate + LL-2,6-Diaminopimelate → H2O + L-Glutamate + H+ + tetrahydrodipicolinate  (cytosol)
   Genes: DNPFAC_18290

13. L-2-Aminoadipate:2-oxoglutarate aminotransferase, EC 2.6.1.39
   L-2-Aminoadipate + 2-Oxoglutarate → 2-Oxoadipate + L-Glutamate  (cytosol)

14. N6-Acetyl-LL-2,6-diaminoheptanedioate amidohydrolase, EC 3.5.1.47
   H2O + N-acetyl-LL-2,6-diaminopimelate → Acetate + LL-2,6-Diaminopimelate  (cytosol)

15. meso-2,6-diaminoheptanedioate carboxy-lyase (L-lysine-forming), EC 4.1.1.20
   H+ + meso-2,6-Diaminopimelate → CO2 + L-Lysine  (cytosol)
   Genes: DNPFAC_19420